Pyruvate metabolism in Ligilactobacillus ceti DSM 22408
Subsystem of Lactobacillus ceti DSM 22408 (Tjmoutinho/Lactobacillus), a genome-scale metabolic model of Ligilactobacillus ceti DSM 22408. It holds 6 reactions and 4 genes.
The model file names no subsystems; reactions are grouped by the subsystem or pathway that their identifiers have in BiGG, VMH, KEGG or MetaCyc, so a group may be only a fragment of its pathway.

1. (R)-Lactate:ferricytochrome-c 2-oxidoreductase, EC 1.1.2.4
   2 Cytochrome c3+ + D-Lactate ⇌ Pyruvate + 2 H+ + 2 Cytochrome c2+  (cytosol)
   Genes: 1122146_._3_._peg_._456

2. (R)-Lactate:NAD+ oxidoreductase, EC 1.1.1.28
   NAD + D-Lactate ⇌ NADH + Pyruvate + H+  (cytosol)
   Genes: 1122146_._3_._peg_._456 or 1122146_._3_._peg_._456

3. (S)-Lactate:ferricytochrome-c 2-oxidoreductase, EC 1.1.2.3
   2 Cytochrome c3+ + L-Lactate ⇌ Pyruvate + 2 H+ + 2 Cytochrome c2+  (cytosol)
   Genes: 1122146_._3_._peg_._4

4. oxaloacetate carboxy-lyase (pyruvate-forming), EC 1.1.1.38, 1.1.1.40, 4.1.1.112
   Oxaloacetate + H+ → CO2 + Pyruvate  (cytosol)
   Genes: 1122146_._3_._peg_._365

5. diphosphate:acetate phosphotransferase, EC 2.7.2.12
   PPi + Acetate ⇌ Phosphate + Acetylphosphate  (cytosol)
   Genes: 1122146_._3_._peg_._993

6. Pyruvaldehyde:NAD+ oxidoreductase, EC 1.2.1.22, 1.2.1.23, 1.2.1.3
   H2O + NAD + 2-Oxopropanal → NADH + Pyruvate + 2 H+  (cytosol)

Genes: 1122146_._3_._peg_._456, 1122146_._3_._peg_._365, 1122146_._3_._peg_._4, 1122146_._3_._peg_._993